One subsystem of AGORA2 Neisseria meningitidis 2842STDY5881431, a genome-scale metabolic model of Neisseria meningitidis 2842STDY5881431, version 2.01: 3 reactions and 2 genes.
Reactions are grouped by the subsystem they have in other AGORA2 strains.

1. 6, 7-Dihydropteridine Reductase, EC 1.5.1.34
   6,7-dihydrobiopterin + H+ + NADH -> NAD+ + 5,6,7,8-tetrahydrobiopterin  (cytoplasm)
   Genes: A1S89_RS00665

2. GTP Cyclohydrolase I, EC 3.5.4.16
   GTP + H2O -> 7,8-dihydroneopterin 3-triphosphate(4-) + Formate + H+  (cytoplasm)
   Genes: A1S89_RS00670

3. NADPH:6, 7-Dihydropteridine Oxidoreductase Ec:1.5.1.34
   6,7-dihydrobiopterin + H+ + NADPH -> NADP+ + 5,6,7,8-tetrahydrobiopterin  (cytoplasm)
   Genes: A1S89_RS00665

Genes: A1S89_RS00665, A1S89_RS00670

Subsystem: Tetrahydrobiopterin metabolism